Glycerophospholipid metabolism in Corynebacterium imitans
Subsystem of KBase model GCF_000739455.1, a genome-scale metabolic model of Corynebacterium imitans. It holds 71 reactions and 9 genes.
The model file names no subsystems; reactions are grouped by the subsystem or pathway that their identifiers have in BiGG, VMH, KEGG or MetaCyc, so a group may be only a fragment of its pathway.

1. Lysophospholipase L1 (2-acylglycerophosphoethanolamine, n-C16:1) (periplasm) (rxn08807_c0), EC 3.1.1.5
   H2O + 1-Acyl-sn-glycero-3-phosphoethanolamine hexadec-9-enoyl <-> H+ + Glycerophosphoethanolamine + hexadecenoate  (cytosol)
   Genes: CIMIT_RS07505

2. Lysophospholipase L2 (2-acylglycerophosphoethanolamine, n-C12:0) (rxn08838_c0), EC 3.1.1.5
   H2O + 2-Acyl-sn-glycero-3-phosphoethanolamine dodecanoyl <-> H+ + Glycerophosphoethanolamine + ddca  (cytosol)
   Genes: CIMIT_RS07505

3. Lysophospholipase L1 (2-acylglycerophosphoethanolamine, n-C18:1) (periplasm) (rxn08809_c0), EC 3.1.1.5
   H2O + L-2-Lysophosphatidylethanolamine <-> H+ + Glycerophosphoethanolamine + octadecenoate  (cytosol)
   Genes: CIMIT_RS07505

4. Lysophospholipase L2 (2-acylglycerophosphoethanolamine, n-C16:0) (rxn08841_c0), EC 3.1.1.5
   H2O + 2-Acyl-sn-glycero-3-phosphoethanolamine (n-C16:0) <-> H+ + Palmitate + Glycerophosphoethanolamine  (cytosol)
   Genes: CIMIT_RS07505

5. Lysophospholipase L1 (2-acylglycerophosphotidate, n-C16:0) (periplasm) (rxn08799_c0), EC 3.1.1.5
   H2O + 1-hexadecanoyl-sn-glycerol 3-phosphate <-> 2 H+ + Glycerol-3-phosphate + Palmitate  (cytosol)
   Genes: CIMIT_RS07505

6. Lysophospholipase L2 (2-acylglycerophosphotidate, n-C12:0) (rxn08817_c0), EC 3.1.1.5
   H2O + 2-dodecanoyl-sn-glycerol 3-phosphate <-> 2 H+ + Glycerol-3-phosphate + ddca  (cytosol)
   Genes: CIMIT_RS07505

7. Lysophospholipase L1 (2-acylglycerophosphotidate, n-C12:0) (periplasm) (rxn08796_c0), EC 3.1.1.5
   H2O + 1-dodecanoyl-sn-glycerol 3-phosphate <-> H+ + Glycerol-3-phosphate + ddca  (cytosol)
   Genes: CIMIT_RS07505

8. Lysophospholipase L2 (2-acylglycerophosphotidate, n-C18:1) (rxn08823_c0), EC 3.1.1.5
   H2O + 2-octadec-11-enoyl-sn-glycerol 3-phosphate <-> 2 H+ + Glycerol-3-phosphate + octadecenoate  (cytosol)
   Genes: CIMIT_RS07505

9. Lysophospholipase L1 (2-acylglycerophosphotidate, n-C18:1) (periplasm) (rxn08802_c0), EC 3.1.1.5
   H2O + 1-octadec-11-enoyl-sn-glycerol 3-phosphate <-> 2 H+ + Glycerol-3-phosphate + octadecenoate  (cytosol)
   Genes: CIMIT_RS07505

10. sn-Glycerol-3-phosphate:NADP+ 2-oxidoreductase (rxn00612_c0), EC 1.1.1.94
   NADP + Glycerol-3-phosphate <-> NADPH + H+ + Glycerone-phosphate  (cytosol)
   Genes: CIMIT_RS05325
   KEGG R00844

11. sn-Glycerol-3-phosphate:NAD+ 2-oxidoreductase (rxn00611_c0), EC 1.1.1.8, 1.1.1.94
   NAD + Glycerol-3-phosphate <-> NADH + H+ + Glycerone-phosphate  (cytosol)
   Genes: CIMIT_RS05325
   KEGG R00842

12. Phosphatidylglycerol synthase (n-C16:0) (rxn09111_c0), EC 2.7.8.5
   Glycerol-3-phosphate + CDP-1,2-dihexadecanoylglycerol <-> CMP + Phosphatidylglycerophosphate dihexadecanoyl  (cytosol)
   Genes: CIMIT_RS06885 and CIMIT_RS07285

13. Phosphatidylglycerol synthase (n-C18:1) (rxn09114_c0), EC 2.7.8.5
   Glycerol-3-phosphate + CDP-1,2-dioctadec-11-enoylglycerol <-> CMP + Phosphatidylglycerophosphate dioctadec-11-enoyl  (cytosol)
   Genes: CIMIT_RS06885 and CIMIT_RS07285

14. Lysophospholipase L2 (2-acylglycerophosphotidate, n-C18:0) (rxn08822_c0), EC 3.1.1.5
   H2O + 2-octadecanoyl-sn-glycerol 3-phosphate <-> 2 H+ + Glycerol-3-phosphate + ocdca  (cytosol)
   Genes: CIMIT_RS07505

15. Lysophospholipase L1 (2-acylglycerophosphotidate, n-C18:0) (periplasm) (rxn08801_c0), EC 3.1.1.5
   H2O + 1-octadecanoyl-sn-glycerol 3-phosphate <-> H+ + Glycerol-3-phosphate + ocdca  (cytosol)
   Genes: CIMIT_RS07505

16. Lysophospholipase L2 (2-acylglycerophosphotidate, n-C16:1) (rxn08821_c0), EC 3.1.1.5
   H2O + 2-hexadec-9-enoyl-sn-glycerol 3-phosphate <-> 2 H+ + Glycerol-3-phosphate + hexadecenoate  (cytosol)
   Genes: CIMIT_RS07505

17. Phosphatidylglycerol synthase (n-C18:0) (rxn09113_c0), EC 2.7.8.5
   Glycerol-3-phosphate + CDP-1,2-dioctadecanoylglycerol <-> CMP + Phosphatidylglycerophosphate dioctadecanoyl  (cytosol)
   Genes: CIMIT_RS06885 and CIMIT_RS07285

18. phosphatidylglycerol phosphate phosphatase (n-C18:0) (rxn09106_c0), EC 3.1.3.27
   H2O + Phosphatidylglycerophosphate dioctadecanoyl -> Phosphate + H+ + Phosphatidylglycerol dioctadecanoyl  (cytosol)

19. Lysophospholipase L2 (2-acylglycerophosphotidate, n-C16:0) (rxn08820_c0), EC 3.1.1.5
   H2O + 2-hexadecanoyl-sn-glycerol 3-phosphate <-> 2 H+ + Glycerol-3-phosphate + Palmitate  (cytosol)
   Genes: CIMIT_RS07505

20. Phosphatidylglycerol synthase (n-C14:1) (rxn09110_c0), EC 2.7.8.5
   Glycerol-3-phosphate + CDP-1,2-ditetradec-7-enoylglycerol <-> CMP + Phosphatidylglycerophosphate ditetradec-7-enoyl  (cytosol)
   Genes: CIMIT_RS06885 and CIMIT_RS07285

21. Lysophospholipase L2 (2-acylglycerophosphotidate, n-C14:0) (rxn08818_c0), EC 3.1.1.5
   H2O + 2-tetradecanoyl-sn-glycerol 3-phosphate <-> 2 H+ + Glycerol-3-phosphate + Myristic acid  (cytosol)
   Genes: CIMIT_RS07505

22. Phosphatidylglycerol synthase (n-C14:0) (rxn09109_c0), EC 2.7.8.5
   Glycerol-3-phosphate + CDP-1,2-ditetradecanoylglycerol <-> CMP + Phosphatidylglycerophosphate ditetradecanoyl  (cytosol)
   Genes: CIMIT_RS06885 and CIMIT_RS07285

23. Lysophospholipase L1 (2-acylglycerophosphotidate, n-C16:1) (periplasm) (rxn08800_c0), EC 3.1.1.5
   H2O + 1-hexadec-9-enoyl-sn-glycerol 3-phosphate <-> 2 H+ + Glycerol-3-phosphate + hexadecenoate  (cytosol)
   Genes: CIMIT_RS07505

24. Lysophospholipase L1 (2-acylglycerophosphotidate, n-C14:0) (periplasm) (rxn08797_c0), EC 3.1.1.5
   H2O + 1-tetradecanoyl-sn-glycerol 3-phosphate <-> H+ + Glycerol-3-phosphate + Myristic acid  (cytosol)
   Genes: CIMIT_RS07505

25. Phosphatidylglycerol synthase (n-C12:0) (rxn09108_c0), EC 2.7.8.5
   Glycerol-3-phosphate + CDP-1,2-didodecanoylglycerol <-> CMP + Phosphatidylglycerophosphate didodecanoyl  (cytosol)
   Genes: CIMIT_RS06885 and CIMIT_RS07285

26. Phosphatidylglycerol synthase (n-C16:1) (rxn09112_c0), EC 2.7.8.5
   Glycerol-3-phosphate + CDP-1,2-dihexadec-9-enoylglycerol <-> CMP + Phosphatidylglycerophosphate dihexadec-9-enoyl  (cytosol)
   Genes: CIMIT_RS06885 and CIMIT_RS07285

27. Lysophospholipase L2 (2-acylglycerophosphoethanolamine, n-C14:0) (rxn08839_c0), EC 3.1.1.5
   H2O + 2-Acyl-sn-glycero-3-phosphoethanolamine tetradecanoyl <-> H+ + Glycerophosphoethanolamine + Myristic acid  (cytosol)
   Genes: CIMIT_RS07505

28. Lysophospholipase L2 (2-acylglycerophosphoethanolamine, n-C18:1) (rxn08844_c0), EC 3.1.1.5
   H2O + 2-Acyl-sn-glycero-3-phosphoethanolamine octadec-11-enoyl <-> H+ + Glycerophosphoethanolamine + octadecenoate  (cytosol)
   Genes: CIMIT_RS07505

29. Lysophospholipase L2 (2-acylglycerophosphoethanolamine, n-C18:0) (rxn08843_c0), EC 3.1.1.5
   H2O + 2-Acyl-sn-glycero-3-phosphoethanolamine (n-C18:0) <-> H+ + Glycerophosphoethanolamine + ocdca  (cytosol)
   Genes: CIMIT_RS07505

30. Lysophospholipase L1 (2-acylglycerophosphoethanolamine, n-C14:0) (periplasm) (rxn08804_c0), EC 3.1.1.5
   H2O + 1-Acyl-sn-glycero-3-phosphoethanolamine tetradecanoyl <-> H+ + Glycerophosphoethanolamine + Myristic acid  (cytosol)
   Genes: CIMIT_RS07505

31. Lysophospholipase L1 (2-acylglycerophosphoethanolamine, n-C12:0) (periplasm) (rxn08803_c0), EC 3.1.1.5
   H2O + 1-Acyl-sn-glycero-3-phosphoethanolamine dodecanoyl <-> H+ + Glycerophosphoethanolamine + ddca  (cytosol)
   Genes: CIMIT_RS07505

32. sn-Glycero-3-phosphoethanolamine glycerophosphohydrolase (rxn01073_c0), EC 3.1.4.2, 3.1.4.46
   H2O + Glycerophosphoethanolamine -> H+ + Glycerol-3-phosphate + Aminoethanol  (cytosol)
   Genes: CIMIT_RS10995 and CIMIT_RS10990
   KEGG R01470

33. Lysophospholipase L1 (2-acylglycerophosphoethanolamine, n-C16:0) (periplasm) (rxn08806_c0), EC 3.1.1.5
   H2O + 1-Acyl-sn-glycero-3-phosphoethanolamine hexadecanoyl <-> H+ + Palmitate + Glycerophosphoethanolamine  (cytosol)
   Genes: CIMIT_RS07505

34. Lysophospholipase L1 (2-acylglycerophosphoglycerol, n-C16:0) (periplasm) (rxn08813_c0), EC 3.1.1.5
   H2O + 1-Acyl-sn-glycero-3-phosphoglycerol hexadecanoyl <-> H+ + Palmitate + Glycerophosphoglycerol  (cytosol)
   Genes: CIMIT_RS07505

35. Lysophospholipase L2 (2-acylglycerophosphoglycerol, n-C16:0) (rxn08848_c0), EC 3.1.1.5
   H2O + 2-Acyl-sn-glycero-3-phosphoglycerol hexadecanoyl <-> H+ + Palmitate + Glycerophosphoglycerol  (cytosol)
   Genes: CIMIT_RS07505

36. Glycerophosphodiester phosphodiesterase (Glycerophosphoglycerol) (rxn08669_c0), EC 3.1.4.46
   H2O + Glycerophosphoglycerol -> H+ + Glycerol-3-phosphate + Glycerol  (cytosol)
   Genes: CIMIT_RS10995 and CIMIT_RS10990

37. Lysophospholipase L1 (2-acylglycerophosphoglycerol, n-C16:1) (periplasm) (rxn08814_c0), EC 3.1.1.5
   H2O + 1-Acyl-sn-glycero-3-phosphoglycerol hexadec-9-enoyl <-> H+ + Glycerophosphoglycerol + hexadecenoate  (cytosol)
   Genes: CIMIT_RS07505

38. Lysophospholipase L2 (2-acylglycerophosphoglycerol, n-C12:0) (rxn08845_c0), EC 3.1.1.5
   H2O + 2-Acyl-sn-glycero-3-phosphoglycerol dodecanoyl <-> H+ + ddca + Glycerophosphoglycerol  (cytosol)
   Genes: CIMIT_RS07505

39. Lysophospholipase L1 (2-acylglycerophosphoglycerol, n-C12:0) (periplasm) (rxn08810_c0), EC 3.1.1.5
   H2O + 1-Acyl-sn-glycero-3-phosphoglycerol dodecanoyl <-> H+ + ddca + Glycerophosphoglycerol  (cytosol)
   Genes: CIMIT_RS07505

40. Lysophospholipase L1 (2-acylglycerophosphoglycerol, n-C18:0) (periplasm) (rxn08815_c0), EC 3.1.1.5
   H2O + 1-Acyl-sn-glycero-3-phosphoglycerol octadecanoyl <-> H+ + ocdca + Glycerophosphoglycerol  (cytosol)
   Genes: CIMIT_RS07505

41. Lysophospholipase L2 (2-acylglycerophosphoglycerol, n-C18:0) (rxn08850_c0), EC 3.1.1.5
   H2O + 2-Acyl-sn-glycero-3-phosphoglycerol octadecanoyl <-> H+ + ocdca + Glycerophosphoglycerol  (cytosol)
   Genes: CIMIT_RS07505

42. Lysophospholipase L1 (2-acylglycerophosphoglycerol, n-C14:1) (periplasm) (rxn08812_c0), EC 3.1.1.5
   H2O + 1-Acyl-sn-glycero-3-phosphoglycerol tetradec-7-enoyl <-> H+ + Glycerophosphoglycerol + tetradecenoate  (cytosol)
   Genes: CIMIT_RS07505

43. Lysophospholipase L2 (2-acylglycerophosphoglycerol, n-C14:0) (rxn08846_c0), EC 3.1.1.5
   H2O + 2-Acyl-sn-glycero-3-phosphoglycerol tetradecanoyl <-> H+ + Glycerophosphoglycerol + Myristic acid  (cytosol)
   Genes: CIMIT_RS07505

44. Lysophospholipase L2 (2-acylglycerophosphoglycerol, n-C18:1) (rxn08851_c0), EC 3.1.1.5
   H2O + 2-Acyl-sn-glycero-3-phosphoglycerol octadec-11-enoyl <-> H+ + Glycerophosphoglycerol + octadecenoate  (cytosol)
   Genes: CIMIT_RS07505

45. Lysophospholipase L1 (2-acylglycerophosphoglycerol, n-C14:0) (periplasm) (rxn08811_c0), EC 3.1.1.5
   H2O + 1-Acyl-sn-glycero-3-phosphoglycerol tetradecanoyl <-> H+ + Glycerophosphoglycerol + Myristic acid  (cytosol)
   Genes: CIMIT_RS07505

46. Lysophospholipase L1 (2-acylglycerophosphoglycerol, n-C18:1) (periplasm) (rxn08816_c0), EC 3.1.1.5
   H2O + 1-Acyl-sn-glycero-3-phosphoglycerol octadec-11-enoyl <-> H+ + Glycerophosphoglycerol + octadecenoate  (cytosol)
   Genes: CIMIT_RS07505

47. Lysophospholipase L2 (2-acylglycerophosphoglycerol, n-C16:1) (rxn08849_c0), EC 3.1.1.5
   H2O + 2-Acyl-sn-glycero-3-phosphoglycerol hexadec-9-enoyl <-> H+ + Glycerophosphoglycerol + hexadecenoate  (cytosol)
   Genes: CIMIT_RS07505

48. Lysophospholipase L2 (2-acylglycerophosphoethanolamine, n-C16:1) (rxn08842_c0), EC 3.1.1.5
   H2O + 2-Acyl-sn-glycero-3-phosphoethanolamine hexadec-9-enoyl <-> H+ + Glycerophosphoethanolamine + hexadecenoate  (cytosol)
   Genes: CIMIT_RS07505

49. Lysophospholipase L1 (2-acylglycerophosphoethanolamine, n-C14:1) (periplasm) (rxn08805_c0), EC 3.1.1.5
   H2O + 1-Acyl-sn-glycero-3-phosphoethanolamine tetradec-7-enoyl <-> H+ + Glycerophosphoethanolamine + tetradecenoate  (cytosol)
   Genes: CIMIT_RS07505

50. 1-tetradecanoyl-sn-glycerol 3-phosphate O-acyltransferase (n-C14:0) (rxn08084_c0), EC 2.3.1.51
   H+ + Myristoyl-ACP + 1-tetradecanoyl-sn-glycerol 3-phosphate -> ACP + 1,2-ditetradecanoyl-sn-glycerol 3-phosphate  (cytosol)
   Genes: CIMIT_RS08125 and CIMIT_RS10925

51. 1-octadecanoyl-sn-glycerol 3-phosphate O-acyltransferase (n-C18:0) (rxn08088_c0), EC 2.3.1.51
   2 H+ + Octadecanoyl-ACP + 1-octadecanoyl-sn-glycerol 3-phosphate <-> ACP + 1,2-dioctadecanoyl-sn-glycerol 3-phosphate  (cytosol)
   Genes: CIMIT_RS08125 and CIMIT_RS10925

52. CDP-diacylglycerol synthetase (n-C18:0) (rxn08311_c0), EC 2.7.7.41
   CTP + 1,2-dioctadecanoyl-sn-glycerol 3-phosphate <-> PPi + H+ + CDP-1,2-dioctadecanoylglycerol  (cytosol)
   Genes: CIMIT_RS07560

53. Phosphatidylserine syntase (n-C18:0) (rxn09210_c0), EC 2.7.8.8
   L-Serine + CDP-1,2-dioctadecanoylglycerol -> CMP + 2 H+ + phosphatidylserine dioctadecanoyl  (cytosol)

54. Phosphatidylserine decarboxylase (n-C18:0) (rxn09202_c0), EC 4.1.1.65
   2 H+ + phosphatidylserine dioctadecanoyl -> CO2 + phosphatidylethanolamine dioctadecanoyl  (cytosol)

55. CDP-diacylglycerol synthetase (n-C14:0) (rxn08307_c0), EC 2.7.7.41
   CTP + 1,2-ditetradecanoyl-sn-glycerol 3-phosphate <-> PPi + H+ + CDP-1,2-ditetradecanoylglycerol  (cytosol)
   Genes: CIMIT_RS07560

56. 1-tetradecanoyl-sn-glycerol 3-phosphate O-acyltransferase (n-C12:0) (rxn08083_c0), EC 2.3.1.51
   H+ + Dodecanoyl-ACP + 1-dodecanoyl-sn-glycerol 3-phosphate -> ACP + 1,2-didodecanoyl-sn-glycerol 3-phosphate  (cytosol)
   Genes: CIMIT_RS08125 and CIMIT_RS10925

57. CDP-diacylglycerol synthetase (n-C12:0) (rxn08306_c0), EC 2.7.7.41
   CTP + 1,2-didodecanoyl-sn-glycerol 3-phosphate <-> PPi + H+ + CDP-1,2-didodecanoylglycerol  (cytosol)
   Genes: CIMIT_RS07560

58. sn-Glycero-3-phosphocholine glycerophosphohydrolase (rxn00758_c0), EC 3.1.4.2, 3.1.4.46
   H2O + Glycerophosphocholine -> H+ + Glycerol-3-phosphate + Choline  (cytosol)
   Genes: CIMIT_RS10995 and CIMIT_RS10990
   KEGG R01030

59. 1-hexadecanoyl-sn-glycerol 3-phosphate O-acyltransferase (n-C16:0) (rxn08086_c0), EC 2.3.1.51
   H+ + Palmitoyl-ACP + 1-hexadecanoyl-sn-glycerol 3-phosphate -> ACP + 1,2-dihexadecanoyl-sn-glycerol 3-phosphate  (cytosol)
   Genes: CIMIT_RS08125 and CIMIT_RS10925

60. CDP-diacylglycerol synthetase (n-C16:0) (rxn08309_c0), EC 2.7.7.41
   CTP + 1,2-dihexadecanoyl-sn-glycerol 3-phosphate <-> PPi + H+ + CDP-1,2-dihexadecanoylglycerol  (cytosol)
   Genes: CIMIT_RS07560

61. Lysophospholipase L1 (2-acylglycerophosphotidate, n-C14:1) (periplasm) (rxn08798_c0), EC 3.1.1.5
   H2O + 1-tetradec-7-enoyl-sn-glycerol 3-phosphate -> 2 H+ + Glycerol-3-phosphate + tetradecenoate  (cytosol)
   Genes: CIMIT_RS07505

62. 1-tetradec-7-enoyl-sn-glycerol 3-phosphate O-acyltransferase (n-C14:1) (rxn08085_c0), EC 2.3.1.51
   H+ + Tetradecenoyl-ACP + 1-tetradec-7-enoyl-sn-glycerol 3-phosphate -> ACP + 1,2-ditetradec-7-enoyl-sn-glycerol 3-phosphate  (cytosol)
   Genes: CIMIT_RS08125 and CIMIT_RS10925

63. CDP-diacylglycerol synthetase (n-C14:1) (rxn08308_c0), EC 2.7.7.41
   CTP + 1,2-ditetradec-7-enoyl-sn-glycerol 3-phosphate <-> PPi + H+ + CDP-1,2-ditetradec-7-enoylglycerol  (cytosol)
   Genes: CIMIT_RS07560

64. Lysophospholipase L2 (2-acylglycerophosphoglycerol, n-C14:1) (rxn08847_c0), EC 3.1.1.5
   H2O + 2-Acyl-sn-glycero-3-phosphoglycerol tetradec-7-enoyl -> H+ + Glycerophosphoglycerol + tetradecenoate  (cytosol)
   Genes: CIMIT_RS07505

65. 1-octadec-7-enoyl-sn-glycerol 3-phosphate O-acyltransferase (n-C18:1) (rxn08089_c0), EC 2.3.1.51
   H+ + Octadecenoyl-ACP + 1-octadec-11-enoyl-sn-glycerol 3-phosphate -> ACP + 1,2-dioctadec-11-enoyl-sn-glycerol 3-phosphate  (cytosol)
   Genes: CIMIT_RS08125 and CIMIT_RS10925

66. CDP-diacylglycerol synthetase (n-C18:1) (rxn08312_c0), EC 2.7.7.41
   CTP + 1,2-dioctadec-11-enoyl-sn-glycerol 3-phosphate <-> PPi + H+ + CDP-1,2-dioctadec-11-enoylglycerol  (cytosol)
   Genes: CIMIT_RS07560

67. Lysophospholipase L2 (2-acylglycerophosphoethanolamine, n-C14:1) (rxn08840_c0), EC 3.1.1.5
   H2O + 2-Acyl-sn-glycero-3-phosphoethanolamine tetradec-7-enoyl -> H+ + Glycerophosphoethanolamine + tetradecenoate  (cytosol)
   Genes: CIMIT_RS07505

68. 1-hexadec-7-enoyl-sn-glycerol 3-phosphate O-acyltransferase (n-C16:1) (rxn08087_c0), EC 2.3.1.51
   H+ + Hexadecenoyl-ACP + 1-hexadec-9-enoyl-sn-glycerol 3-phosphate -> ACP + 1,2-dihexadec-9-enoyl-sn-glycerol 3-phosphate  (cytosol)
   Genes: CIMIT_RS08125 and CIMIT_RS10925

69. CDP-diacylglycerol synthetase (n-C16:1) (rxn08310_c0), EC 2.7.7.41
   CTP + 1,2-dihexadec-9-enoyl-sn-glycerol 3-phosphate <-> PPi + H+ + CDP-1,2-dihexadec-9-enoylglycerol  (cytosol)
   Genes: CIMIT_RS07560

70. Lysophospholipase L1 (2-acylglycerophosphoethanolamine, n-C18:0) (periplasm) (rxn08808_c0), EC 3.1.1.5
   H2O + H+ + L-2-Lysophosphatidylethanolamine -> Glycerophosphoethanolamine + ocdca  (cytosol)
   Genes: CIMIT_RS07505

71. Lysophospholipase L2 (2-acylglycerophosphotidate, n-C14:1) (rxn08819_c0), EC 3.1.1.5
   H2O + 2-tetradec-7-enoyl-sn-glycerol 3-phosphate -> 2 H+ + Glycerol-3-phosphate + tetradecenoate  (cytosol)
   Genes: CIMIT_RS07505